A KEGG organism pathway
Organism: Chlamydia trachomatis A/5291 (Prokaryotes > Bacteria > Chlamydiota > Chlamydia)
Projected from a reference pathway through KEGG orthologs, so not all of it need apply to this organism.

Reaction sequence 1 (genes listed for only part of it)
1) sn-Glycerol 3-phosphate => 1-Acyl-sn-glycerol 3-phosphate. sn-Glycerol 3-phosphate + Acyl-CoA <=> 1-Acyl-sn-glycerol 3-phosphate + CoA (R00851, EC 2.3.1.15). Catalysed by glycerol-3-phosphate O-acyltransferase: A5291_00869.
2) 1-Acyl-sn-glycerol 3-phosphate => Phosphatidate. Phosphatidate + CoA <=> 1-Acyl-sn-glycerol 3-phosphate + Acyl-CoA (R02241, EC 2.3.1.51). Catalysed by 1-acyl-sn-glycerol-3-phosphate acyltransferase: A5291_00486, A5291_00836.
3) Phosphatidate => 1,2-Diacyl-sn-glycerol. Reaction R02239. No gene is listed for this step.
4) 1,2-Diacyl-sn-glycerol => Triacylglycerol. Reaction R02251. No gene is listed for this step.

Further reactions
- Acyl-[acyl-carrier protein] => Acyl phosphate. Acyl-[acyl-carrier protein] + Orthophosphate <=> Acyl phosphate + Acyl-carrier protein (R12240, EC 2.3.1.274). Catalysed by phosphate acyltransferase: A5291_00873.

Name of this pathway: Glycerolipid metabolism - Chlamydia trachomatis A/5291
KEGG pathway ctrx00561
Class: Metabolism > Lipid metabolism
